A KEGG organism pathway
Organism: Alpha proteobacterium HIMB59 (Prokaryotes > Bacteria > Alphaproteobacteria > unclassified Pelagibacteraceae)
The steps and any description are KEGG's general ones. This genome's genes are matched to them by orthology.

Reaction sequence 1 (genes listed for only part of it):
(1) D-Fructose 6-phosphate <=> D-Mannose 6-phosphate. D-Mannose 6-phosphate <=> D-Fructose 6-phosphate (R00772, EC 5.3.1.8). Catalysed by mannose-6-phosphate isomerase: HIMB59_00008760.
(2) D-Mannose 6-phosphate <=> D-Mannose 1-phosphate (R01818, EC 5.4.2.8). Catalysed by phosphomannomutase: HIMB59_00010420.
(3) D-Mannose 1-phosphate => GDP-mannose. Reaction R00885. No gene is listed for this step.

Further reactions:
D-Fructose => D-Fructose 6-phosphate. ATP + D-Fructose <=> ADP + D-Fructose 6-phosphate (R00760, EC 2.7.1.4). Catalysed by fructokinase: HIMB59_00006400.
D-Fructose 6-phosphate => D-Fructose 1,6-bisphosphate. ATP + D-Fructose 6-phosphate <=> ADP + D-Fructose 1,6-bisphosphate (R00756, EC 2.7.1.11). Catalysed by ATP-dependent phosphofructokinase / diphosphate-dependent phosphofructokinase: HIMB59_00006390.
D-Fructose 1,6-bisphosphate => D-Fructose 6-phosphate. D-Fructose 1,6-bisphosphate + H2O <=> D-Fructose 6-phosphate + Orthophosphate (R00762, EC 3.1.3.11). Catalysed by fructose-1,6-bisphosphatase II / sedoheptulose-1,7-bisphosphatase: HIMB59_00013940.
D-Fructose 6-phosphate <=> D-Fructose 1,6-bisphosphate. Diphosphate + D-Fructose 6-phosphate <=> Orthophosphate + D-Fructose 1,6-bisphosphate (R00764, EC 2.7.1.90). Catalysed by ATP-dependent phosphofructokinase / diphosphate-dependent phosphofructokinase: HIMB59_00006390.
D-Fructose 1,6-bisphosphate <=> D-Glyceraldehyde 3-phosphate. D-Fructose 1,6-bisphosphate <=> Glycerone phosphate + D-Glyceraldehyde 3-phosphate (R01068, EC 4.1.2.13). Catalysed by fructose-bisphosphate aldolase, class II: HIMB59_00006800; fructose-bisphosphate aldolase, class I: HIMB59_00000490.
D-Glyceraldehyde 3-phosphate <=> Glycerone phosphate (R01015, EC 5.3.1.1). Catalysed by triosephosphate isomerase (TIM): HIMB59_00012360.
D-Fructose 1-phosphate <=> Glycerone phosphate + D-Glyceraldehyde (R02568, EC 4.1.2.13). Catalysed by fructose-bisphosphate aldolase, class II: HIMB59_00006800; fructose-bisphosphate aldolase, class I: HIMB59_00000490.
2-(alpha-D-Mannosyl)-3-phosphoglycerate => 2-O-(alpha-D-Mannosyl)-D-glycerate. 2-(alpha-D-Mannosyl)-3-phosphoglycerate + H2O <=> 2-O-(alpha-D-Mannosyl)-D-glycerate + Orthophosphate (R05790, EC 3.1.3.70). Catalysed by mannosyl-3-phosphoglycerate phosphatase: HIMB59_00001210.
D-Sorbitol <=> D-Fructose. D-Sorbitol + NAD+ <=> D-Fructose + NADH + H+ (R00875, EC 1.1.1.-). Catalysed by galactitol 2-dehydrogenase / sorbitol dehydrogenase: HIMB59_00005670.
alpha-D-Glucose <=> D-Fructose (R00878, EC 5.3.1.5). Catalysed by xylose isomerase: HIMB59_00006860.
L-Fuculose 1-phosphate => (S)-Lactaldehyde + Glycerone phosphate. L-Fuculose 1-phosphate <=> Glycerone phosphate + (S)-Lactaldehyde (R02262, EC 4.1.2.17). Catalysed by L-fuculose-phosphate aldolase: HIMB59_00002580.
D-Allose 6-phosphate <=> D-Allulose 6-phosphate (R09030, EC 5.3.1.6). Catalysed by ribose 5-phosphate isomerase B: HIMB59_00002520, HIMB59_00014120.
alpha-L-Fucopyranose <=> beta-L-Fucopyranose (R10764, EC 5.1.3.29). Catalysed by L-fucose mutarotase: HIMB59_00006450.
Mannitol <=> D-Fructose. Mannitol + NAD+ <=> D-Fructose + NADH + H+ (R00868, EC 1.1.1.67). Catalysed by mannitol 2-dehydrogenase: HIMB59_00005660.

Compounds on the reference map, across all species:
D-Fructose 6-phosphate; D-Fructose; GDP-mannose; Glycerone phosphate; D-Glyceraldehyde 3-phosphate; D-Mannose; (S)-Lactate; L-Sorbose; alpha-D-Glucose; D-Mannose 6-phosphate; GDP-L-fucose; D-Fructose 1,6-bisphosphate; Mannitol; (S)-Lactaldehyde; Mannan; L-Rhamnose; D-Glyceraldehyde; D-Mannose 1-phosphate; D-Mannitol 1-phosphate; beta-D-Fructose 2,6-bisphosphate; D-Sorbitol; L-Rhamnulose; GDP-D-mannuronate; L-Fucose; D-Fructose 1-phosphate; Sorbitol 6-phosphate; L-Fuculose 1-phosphate; L-Rhamnulose 1-phosphate; GDP-4-dehydro-6-deoxy-D-mannose; Fructan; D-Allose; L-Fuconate; L-Fuculose; (Alginate)n; L-Rhamnonate; L-Rhamnofuranose; 1,4-beta-D-Mannan; Sorbose 1-phosphate; D-Allose 6-phosphate; GDP-6-deoxy-D-talose; L-Fucose 1-phosphate; L-Rhamnono-1,4-lactone; GDP-6-deoxy-D-mannose; beta-D-Fructose 2-phosphate; 2-Dehydro-3-deoxy-L-fuconate; 2-Dehydro-3-deoxy-L-rhamnonate; (beta-D-Mannuronate)n; Oligouronide with 4-deoxy-alpha-L-erythro-hex-4-enopyranuronosyl group; ADP-mannose; 2-(alpha-D-Mannosyl)-3-phosphoglycerate; 2-O-(alpha-D-Mannosyl)-D-glycerate; L-Fucono-1,5-lactone; D-Allulose 6-phosphate; 2,4-Diketo-3-deoxy-L-fuconate; alpha-L-Fucopyranose; beta-L-Fucopyranose

Name of this pathway: Fructose and mannose metabolism - Alpha proteobacterium HIMB59
KEGG pathway apc00051
Class: Metabolism > Carbohydrate metabolism

Related pathways:
Glycolysis / Gluconeogenesis; Galactose metabolism; Ascorbate and aldarate metabolism; Amino sugar and nucleotide sugar metabolism; Pyruvate metabolism
